Path2Models BMID000000142074: Glycerophospholipid metabolism
Organism: Chlamydophila psittaci (strain ATCC VR-125 / 6BC)
14 reactions and 19 genes.
The model assigns no subsystems; reactions are grouped by the KEGG pathway of their KEGG reaction, so a group may be only a fragment of its pathway. Arrows are two-way because the pipeline did not curate directions.

1. CDP-diacylglycerol:L-serine 3-phosphatidyltransferase (MNXR58187_i), EC 2.7.8.8
   H(+) + CMP + 3-sn-phosphatidyl-L-serine <-> a CDP-diacylglycerol + L-serine  (intracellular)
   Genes: G5O_RS09035

2. CTP:phosphatidate cytidyltransferase (MNXR5890_i), EC 2.7.7.41
   H(+) + diphosphate(3-) + a CDP-diacylglycerol <-> H(+) + a 1,2-diacylglycerol-3-phosphate + CTP(3-)  (intracellular)
   Genes: G5O_RS06060 or MetaCyc_GC1A_799_MONOMER

3. acyl-CoA:1-acyl-sn-glycerol-3-phosphate 2-O-acyltransferase (MNXR7806_i), EC 2.3.1.51
   a 1,2-diacylglycerol-3-phosphate + CoA <-> 1-acyl-sn-glycerol 3-phosphate + acyl-CoA  (intracellular)
   Genes: G5O_RS06050 or G5O_RS09360 or MetaCyc_GC1A_1089_MONOMER

4. acyl-CoA:sn-glycerol-3-phosphate 1-O-acyltransferase (MNXR6027_i), EC 2.3.1.15
   CoA + 1-acyl-sn-glycerol 3-phosphate <-> acyl-CoA + sn-glycerol 3-phosphate(2-)  (intracellular)
   Genes: plsX or G5O_RS09190 or MetaCyc_GC1A_419_MONOMER or MetaCyc_GC1A_276_MONOMER

5. sn-Glycerol-3-phosphate:NAD+ 2-oxidoreductase (MNXR2438_i), EC 1.1.1.261, 1.1.1.8, 1.1.1.94
   H(+) + NADH(2-) + glycerone phosphate <-> sn-glycerol 3-phosphate(2-) + NAD(+)  (intracellular)
   Genes: G5O_RS09705

6. sn-Glycerol-3-phosphate:NADP+ 2-oxidoreductase (MNXR2439_i), EC 1.1.1.261, 1.1.1.94
   H(+) + NADPH + glycerone phosphate <-> NADP(+) + sn-glycerol 3-phosphate(2-)  (intracellular)
   Genes: G5O_RS09705 or MetaCyc_GC1A_1115_MONOMER

7. CDP-diacylglycerol:sn-glycerol-3-phosphate 3-phosphatidyltransferase (MNXR1099_i), EC 2.7.8.5
   H(+) + CMP + 3-(3-sn-phosphatidyl)-sn-glycerol 1-phosphate <-> a CDP-diacylglycerol + sn-glycerol 3-phosphate(2-)  (intracellular)
   Genes: G5O_RS05800 or pgsA

8. Phosphatidylcholine phosphatidohydrolase (MNXR25497_i), EC 3.1.4.4
   H(+) + a 1,2-diacylglycerol-3-phosphate + choline <-> a 1,2-diacyl-sn-glycero-3-phosphocholine + H2O  (intracellular)
   Genes: MetaCyc_GC1A_337_MONOMER or MetaCyc_GC1A_1123_MONOMER

9. Phosphatidylcholine cholinephosphohydrolase (MNXR26277_i), EC 3.1.4.3
   H(+) + choline phosphate + 1,2-diacyl-sn-glycerol <-> a 1,2-diacyl-sn-glycero-3-phosphocholine + H2O  (intracellular)

10. Phosphatidylcholine 1-acylhydrolase (MNXR56256_i), EC 3.1.1.32
   H(+) + 2-acylglycerophosphocholine + fatty acid anion <-> H(+) + a 1,2-diacyl-sn-glycero-3-phosphocholine + H2O  (intracellular)

11. Phosphatidylcholine 2-acylhydrolase (MNXR59236_i), EC 3.1.1.4
   H(+) + fatty acid anion + 1-acylglycerophosphocholine <-> H(+) + a 1,2-diacyl-sn-glycero-3-phosphocholine + H2O  (intracellular)

12. L-1-phosphatidylethanolamine:L-serine phosphatidyltransferase (MNXR57369_i), EC 2.7.8.29
   ethanolamine + 3-sn-phosphatidyl-L-serine <-> sn-glycero-3-phosphoethanolamine zwitterion + L-serine  (intracellular)
   Genes: G5O_RS09785

13. Phsophatidyl-L-serine carboxy-lyase (MNXR56304_i), EC 4.1.1.65
   H(+) + 3-sn-phosphatidyl-L-serine <-> CO(2) + sn-glycero-3-phosphoethanolamine zwitterion  (intracellular)
   Genes: G5O_RS09785 or MetaCyc_GC1A_525_MONOMER

14. Geranylgeranyl diphosphate:sn-glyceryl phosphate geranylgeranyltransferase (MNXR57044_i), EC 2.5.1.41
   diphosphate(3-) + sn-3-O-(geranylgeranyl)glycerol 1-phosphate(2-) <-> sn-glycerol 1-phosphate(2-) + Geranylgeranyl diphosphate  (intracellular)
   Genes: MetaCyc_GC1A_442_MONOMER